Phenylalanine metabolism in Escherichia coli DEC12E
Subsystem of AGORA2 Escherichia coli DEC12E, a genome-scale metabolic model of Escherichia coli DEC12E, version 2.01. It holds 31 reactions and 38 genes.

- 3-hydroxycinnamic acid + proton + Nicotinamide adenine dinucleotide - reduced + O2 => 2,3-dihydroxicinnamic acid + Water + Nicotinamide adenine dinucleotide in the cytosol. 3-hydroxycinnamate hydroxylase (EC 1.14.13.-), encoded by BE06_RS08595. MetaNetX MNXR156.
- 2,3-dihydroxicinnamic acid + O2 => proton + 2-hydroxy-6-ketononatrienedioate in the cytosol. 2,3-dihydroxycinnamate 1,2-dioxygenase (EC 1.13.11.16), encoded by BE06_RS08600. MetaNetX MNXR1547.
- Water + 2-hydroxy-6-ketononatrienedioate => Fumarate + proton + 2-Oxopent-4-enoate in the cytosol. 2-hydroxy-6-ketononotrienedioate hydrolase (EC 3.7.1.14), encoded by BE06_RS08605. MetaNetX MNXR79300.
- Water + 2-Oxopent-4-enoate => 4-Hydroxy-2-oxopentanoate in the cytosol. 2-oxopent-4-enoate hydratase (EC 4.2.1.80), encoded by BE06_RS08610 or WP_000160720.1. MetaNetX MNXR69594.
- 4-Hydroxy-2-oxopentanoate => Acetaldehyde + Pyruvate in the cytosol. 4-hydroxy-2-oxopentanoate aldolase (EC 4.1.3.39), encoded by (BE06_RS08620 or WP_001013499.1) or (WP_001013499.1 or BE06_RS08620). MetaNetX MNXR2997.
- 3-(3-hydroxy-phenyl)propionate + proton + Nicotinamide adenine dinucleotide - reduced + O2 => 3-(2,3-Dihydroxyphenyl)propanoate + Water + Nicotinamide adenine dinucleotide in the cytosol. 3-(3-hydroxy-phenyl)propionate hydroxylase (EC 1.14.13.-), encoded by BE06_RS08595. MetaNetX MNXR162.
- 3-(2,3-Dihydroxyphenyl)propanoate + O2 => proton + 2-Hydroxy-6-oxonona-2,4-diene-1,9-dioate in the cytosol. 2,3-dihydroxypheylpropionate 1,2-dioxygenase (EC 1.13.11.16), encoded by BE06_RS08600. MetaNetX MNXR75896.
- Water + 2-Hydroxy-6-oxonona-2,4-diene-1,9-dioate => proton + 2-Oxopent-4-enoate + Succinate in the cytosol. 2-hydroxy-6-ketonona-2,4-dienedioic acid hydrolase (EC 3.7.1.-), encoded by BE06_RS08605. MetaNetX MNXR71753.
- trans-Cinnamate + proton + Nicotinamide adenine dinucleotide - reduced + O2 => cis-3-(3-carboxyethenyl)-3,5-cyclohexadiene-1,2-diol + Nicotinamide adenine dinucleotide in the cytosol. Cinnamate dioxygenase (EC 1.14.12.19, 1.14.12.-), encoded by BE06_RS15500 or BE06_RS15505. MetaNetX MNXR1169.
- cis-3-(3-carboxyethenyl)-3,5-cyclohexadiene-1,2-diol + Nicotinamide adenine dinucleotide => 2,3-dihydroxicinnamic acid + proton + Nicotinamide adenine dinucleotide - reduced in the cytosol. 2,3-dihydroxycinnamate dehydrogenase (EC 1.3.1.87), encoded by BE06_RS15515. MetaNetX MNXR1546.
- D-Erythrose 4-phosphate + Water + Phosphoenolpyruvate => 2-Dehydro-3-deoxy-D-arabino-heptonate 7-phosphate + hydrogenphosphate in the cytosol. 3-deoxy-D-arabino-heptulosonate 7-phosphate synthetase (EC 4.1.2.15), encoded by unknown genes and (BE06_RS03200 or BE06_RS10470 or BE06_RS15870). MetaNetX MNXR1486.
- 2-Dehydro-3-deoxy-D-arabino-heptonate 7-phosphate => 3-Dehydroquinate + hydrogenphosphate in the cytosol. 3-dehydroquinate synthase (EC 4.2.3.4), encoded by BE06_RS20240 or WP_000439850.1. MetaNetX MNXR1594.
- 3-Dehydroquinate => 3-Dehydroshikimate + Water in the cytosol. 3-dehydroquinate dehydratase, irreversible (EC 4.2.1.10), encoded by BE06_RS10405. MetaNetX MNXR55233.
- 3-Dehydroshikimate + proton + Nicotinamide adenine dinucleotide phosphate - reduced <=> Nicotinamide adenine dinucleotide phosphate + Shikimate in the cytosol. shikimate dehydrogenase (EC 1.1.1.25), encoded by BE06_RS19760 or WP_000451238.1. MetaNetX MNXR55917.
- ATP + Shikimate => ADP + proton + Shikimate 5-phosphate in the cytosol. shikimate kinase (EC 2.7.1.71), encoded by 868195.3.3943_1.peg. MetaNetX MNXR4842.
- Phosphoenolpyruvate + Shikimate 5-phosphate <=> 5-O-(1-Carboxyvinyl)-3-phosphoshikimate + hydrogenphosphate in the cytosol. 3-phosphoshikimate 1-carboxyvinyltransferase (EC 2.5.1.19), encoded by 868195.3.832_6.peg. MetaNetX MNXR4464.
- 5-O-(1-Carboxyvinyl)-3-phosphoshikimate => chorismate + hydrogenphosphate in the cytosol. chorismate synthase (EC 4.2.3.5), encoded by 868195.3.2822_9.peg. MetaNetX MNXR1160.
- chorismate => Prephenate in the cytosol. chorismate mutase (EC 5.4.99.5), encoded by 868195.3.1776_10.peg or 868195.3.3083_10_13.peg or 868195.3.3084_10_23.peg. MetaNetX MNXR1159.
- L-Arogenate + 2-Oxoglutarate <=> L-glutamate + Prephenate in the cytosol. L-arogenate aminotransferase, encoded by BE06_RS18680 or WP_001297164.1.
- 2-Oxoglutarate + L-phenylalanine <=> L-glutamate + keto-phenylpyruvate in the cytosol. Phenylalanine Transaminase (EC 2.6.1.1, 2.6.1.42, 2.6.1.5, 2.6.1.57, 2.6.1.58, 2.6.1.9), encoded by 868195.3.1450_21.peg or 868195.3.1451_21.peg or 868195.3.2364_20.peg or 868195.3.4693_16.peg or 868195.3.855_21.peg. Rhea 25155; KEGG R00694; MetaNetX MNXR102631.
- O2 + keto-phenylpyruvate => 2-Hydroxyphenylacetate + Carbon dioxide in the cytosol. Phenylpyruvate:Oxygen Oxidoreductase (Hydroxylating, Decarboxylating) (EC 1.13.11.27), encoded by BE06_RS25280 or BE06_RS25280. Rhea 31110; KEGG R01372; MetaNetX MNXR103126.
- L-Arogenate + Oxaloacetate <=> L-aspartate + Prephenate in the cytosol. L-arogenate:2-oxoglutarate aminotransferase (EC 2.6.1.57), encoded by 868195.3.1450_21.peg or 868195.3.1451_21.peg or 868195.3.2364_20.peg or 868195.3.4693_16.peg or 868195.3.855_21.peg. MetaNetX MNXR8691.
- proton + Prephenate => Carbon dioxide + Water + keto-phenylpyruvate in the cytosol. prephenate dehydratase (EC 4.2.1.51), encoded by 868195.3.3083_10_13.peg. MetaNetX MNXR4404.
- proton + Melilotate + Nicotinamide adenine dinucleotide - reduced + O2 => 3-(2,3-Dihydroxyphenyl)propanoate + Water + Nicotinamide adenine dinucleotide in the cytosol. Melilotate 3-monooxygenase (EC 1.14.13.4), encoded by BE06_RS08595. MetaNetX MNXR7422.
- proton + L-phenylalanine => Carbon dioxide + 2-phenylethanamine in the cytosol. L-Phenylalanine Carboxy-Lyase (EC 4.1.1.28, 4.1.1.53), encoded by WP_001005579.1 or BE06_RS23495. Rhea 19720; KEGG R00699; MetaNetX MNXR102650.
- proton + Nicotinamide adenine dinucleotide - reduced + O2 + Phenylpropanoate => cis-3-(3-carboxyethyl)-3,5-cyclohexadiene-1,2-diol + Nicotinamide adenine dinucleotide in the cytosol. Phenylpropanoate Dioxygenase (EC 1.14.12.19), encoded by BE06_RS15500 or BE06_RS15505 or (BE06_RS15510 and BE06_RS15520). MetaNetX MNXR4410.
- cis-3-(3-carboxyethyl)-3,5-cyclohexadiene-1,2-diol + Nicotinamide adenine dinucleotide => 3-(2,3-Dihydroxyphenyl)propanoate + proton + Nicotinamide adenine dinucleotide - reduced in the cytosol. 2,3-dihydroxyphenylpropionate dehydrogenase (EC 1.3.1.87), encoded by BE06_RS15515. MetaNetX MNXR1582.
- Water + Nicotinamide adenine dinucleotide + phenylacetaldehyde => 2 proton + Nicotinamide adenine dinucleotide - reduced + phenylacetate in the cytosol. Phenylacetaldehyde:NAD+ Oxidoreductase Phenylalanine Metabolism Styrene Degradation (EC 1.2.1.5), encoded by BE06_RS07225. MetaNetX MNXR652.
- ATP + Coenzyme A + phenylacetate => AMP + phenylacetyl-CoA(4-) + Diphosphate in the cytosol. Phenylacetate Coenzyme A Ligase (EC 6.2.1.30), encoded by BE06_RS07290. Rhea 20959; KEGG R02539; MetaNetX MNXR102315.
- Water + O2 + phenylacetyl-CoA(4-) => cis-dihydrodiol derivative of phenylacetyl-CoA in the cytosol. predicted multicomponent oxygenase/reductase subunit for phenylacetic acid degradation (EC 1.14.13.149), no gene assigned.
- Coenzyme A + cis-dihydrodiol derivative of phenylacetyl-CoA + Water => Acetyl-CoA + 3-hydroxyadipyl-CoA in the cytosol. Beta-ketoadipyl-CoA thiolase (EC 2.3.1.16), no gene assigned.

Genes: BE06_RS08595, 868195.3.1776_10.peg, 868195.3.3083_10_13.peg, 868195.3.3084_10_23.peg, 868195.3.2822_9.peg, BE06_RS15500, BE06_RS15505, BE06_RS03200, BE06_RS10470, BE06_RS15870, BE06_RS15515, BE06_RS08600, BE06_RS20240, WP_000439850.1, BE06_RS10405, BE06_RS08605, BE06_RS08620, WP_001013499.1, BE06_RS18680, WP_001297164.1, 868195.3.1450_21.peg, 868195.3.1451_21.peg, 868195.3.2364_20.peg, 868195.3.4693_16.peg, 868195.3.855_21.peg, BE06_RS08610, WP_000160720.1, BE06_RS07290, WP_001005579.1, BE06_RS23495, BE06_RS25280, BE06_RS15510, BE06_RS15520, 868195.3.832_6.peg, BE06_RS19760, WP_000451238.1, 868195.3.3943_1.peg, BE06_RS07225